One subsystem of AGORA2 Enterococcus faecalis SF26630, a genome-scale metabolic model of Enterococcus faecalis SF26630, version 2.01: 11 reactions and 12 genes.

- apoprotein + CoA → acyl carrier protein + H+ + adenosine 3,5-bismonophosphate(4-) in the cytosol. acyl-carrier protein synthase (EC 2.7.8.7), encoded by UCE_RS08360. MetaNetX MNXR81542.
- 3-methyl-2-oxobutanoate + H2O + 5,10-Methylenetetrahydrofolate → 2-Dehydropantoate + 5,6,7,8-Tetrahydrofolate in the cytosol. 3-methyl-2-oxobutanoate hydroxymethyltransferase (EC 2.1.2.11), encoded by 1158620.3.1751.peg. MetaNetX MNXR3626.
- 2-Dehydropantoate + H+ + NADPH → NADP+ + (R)-Pantoate in the cytosol. 2-dehydropantoate 2-reductase (EC 1.1.1.169), encoded by 1158620.3.1555.peg or 1158620.3.2296.peg or 1158620.3.612.peg.
- beta-alanine + ATP + (R)-Pantoate → AMP + H+ + (R)-Pantothenate + Diphosphate in the cytosol. pantothenate synthase (EC 6.3.2.1), encoded by 1158620.3.1750.peg. MetaNetX MNXR4088.
- ATP + (R)-Pantothenate → D-4-Phosphopantothenate + ADP + H+ in the cytosol. Pantothenate Kinase (EC 2.7.1.33), encoded by 1158620.3.254_7.peg. Rhea 16376; KEGG R03018; MetaNetX MNXR103050.
- D-4-Phosphopantothenate + ATP + L-cysteine → N-((R)-4-Phosphopantothenoyl)-L-cysteine + AMP + H+ + Diphosphate in the cytosol. Phosphopantothenate-Cysteine Ligase (EC 6.3.2.-, 6.3.2.5), encoded by UCE_RS16580. Rhea 25159; KEGG R04230; MetaNetX MNXR103120.
- N-((R)-4-Phosphopantothenoyl)-L-cysteine + H+ → CO2 + Pantetheine 4-phosphate in the cytosol. Phosphopantothenoylcysteine Decarboxylase (EC 4.1.1.36), encoded by 1158620.3.2457.peg. Rhea 16796; KEGG R03269; MetaNetX MNXR103098.
- ATP + H+ + Pantetheine 4-phosphate → Dephospho-CoA + Diphosphate in the cytosol. Phosphopantetheine Adenylyltransferase (Ec 2.7.7.3), encoded by 1158620.3.2302_15.peg. MetaNetX MNXR4514.
- ATP + Dephospho-CoA → ADP + CoA + H+ in the cytosol. Dephospho Coenzyme A Kinase (EC 2.7.1.24), encoded by 1158620.3.879_12.peg. Rhea 18248; KEGG R00130; MetaNetX MNXR97762.
- ATP + pantetheine ⇌ ADP + H+ + Pantetheine 4-phosphate in the cytosol. ATP:Pantothenate 4-Phosphotransferase (EC 2.7.1.33), encoded by 1158620.3.254_7.peg. MetaNetX MNXR5843.
- D-4-Phosphopantothenate + CTP + L-cysteine → N-((R)-4-Phosphopantothenoyl)-L-cysteine + CMP + H+ + Diphosphate in the cytosol. (R)-4-Phosphopantothenate:L-Cysteine Ligase Ec:6.3.2.5, encoded by 1158620.3.2456.peg. MetaNetX MNXR4400.

Subsystem: CoA synthesis